Pathway: Metabolic pathways - Citrobacter sp. TBCP-5362 (part 1 of 7)
KEGG pathway ciq01100
Organism: Citrobacter sp. TBCP-5362 (Prokaryotes > Bacteria > Enterobacteria > Citrobacter)
Projected from a reference pathway through KEGG orthologs, so not all of it need apply to this organism.
Only part of this genome's gene assignments is listed here.
Class: Pathway map

Fatty acid biosynthesis, elongation (module M00083, complete in this genome)
(1) Acetyl-[acyl-carrier protein] + Malonyl-[acyl-carrier protein] <=> Acetoacetyl-[acp]. Acetyl-[acyl-carrier protein] + Malonyl-[acyl-carrier protein] <=> Acetoacetyl-[acp] + CO2 + Acyl-carrier protein (R04355, EC 2.3.1.41). Catalysed by 3-oxoacyl-[acyl-carrier-protein] synthase I: FD428_01170.
(2) Acetoacetyl-[acp] <=> (3R)-3-Hydroxybutanoyl-[acyl-carrier protein]. Reaction R04533.
(3) (3R)-3-Hydroxybutanoyl-[acyl-carrier protein] <=> But-2-enoyl-[acyl-carrier protein]. (3R)-3-Hydroxybutanoyl-[acyl-carrier protein] <=> But-2-enoyl-[acyl-carrier protein] + H2O (R04428, EC 4.2.1.59). Catalysed by 3-hydroxyacyl-[acyl-carrier protein] dehydratase / trans-2-decenoyl-[acyl-carrier protein] isomerase: fabA (FD428_13280); 3-hydroxyacyl-[acyl-carrier-protein] dehydratase: fabZ (FD428_17360).
(4) But-2-enoyl-[acyl-carrier protein] <=> Butyryl-[acp]. Butyryl-[acp] + NAD+ <=> But-2-enoyl-[acyl-carrier protein] + NADH + H+ (R04429, EC 1.3.1.9). Catalysed by enoyl-[acyl-carrier protein] reductase I: fabI (FD428_10455). Alternatively: Butyryl-[acp] + NADP+ <=> But-2-enoyl-[acyl-carrier protein] + NADPH + H+ (R04430, EC 1.3.1.10). Catalysed by enoyl-[acyl-carrier protein] reductase I: fabI.
(5) Butyryl-[acp] + Malonyl-[acyl-carrier protein] <=> 3-Oxohexanoyl-[acp]. Butyryl-[acp] + Malonyl-[acyl-carrier protein] <=> 3-Oxohexanoyl-[acp] + CO2 + Acyl-carrier protein (R04952, EC 2.3.1.41). Catalysed by 3-oxoacyl-[acyl-carrier-protein] synthase I: FD428_01170.
(6) 3-Oxohexanoyl-[acp] <=> (3R)-3-Hydroxyhexanoyl-[acyl-carrier protein]. Reaction R04953.
(7) (3R)-3-Hydroxyhexanoyl-[acyl-carrier protein] <=> trans-Hex-2-enoyl-[acp]. (3R)-3-Hydroxyhexanoyl-[acyl-carrier protein] <=> trans-Hex-2-enoyl-[acp] + H2O (R04954, EC 4.2.1.59). Catalysed by 3-hydroxyacyl-[acyl-carrier protein] dehydratase / trans-2-decenoyl-[acyl-carrier protein] isomerase: fabA; 3-hydroxyacyl-[acyl-carrier-protein] dehydratase: fabZ.
(8) trans-Hex-2-enoyl-[acp] <=> Hexanoyl-[acp]. Hexanoyl-[acp] + NAD+ <=> trans-Hex-2-enoyl-[acp] + NADH + H+ (R04955, EC 1.3.1.9). Catalysed by enoyl-[acyl-carrier protein] reductase I: fabI. Alternatively: Hexanoyl-[acp] + NADP+ <=> trans-Hex-2-enoyl-[acp] + NADPH + H+ (R04956, EC 1.3.1.10). Catalysed by enoyl-[acyl-carrier protein] reductase I: fabI.
(9) Hexanoyl-[acp] + Malonyl-[acyl-carrier protein] <=> 3-Oxooctanoyl-[acp]. Hexanoyl-[acp] + Malonyl-[acyl-carrier protein] <=> 3-Oxooctanoyl-[acp] + CO2 + Acyl-carrier protein (R04957, EC 2.3.1.41). Catalysed by 3-oxoacyl-[acyl-carrier-protein] synthase I: FD428_01170.
(10) 3-Oxooctanoyl-[acp] <=> (3R)-3-Hydroxyoctanoyl-[acyl-carrier protein]. Reaction R04536.
(11) (3R)-3-Hydroxyoctanoyl-[acyl-carrier protein] <=> trans-Oct-2-enoyl-[acp]. (3R)-3-Hydroxyoctanoyl-[acyl-carrier protein] <=> trans-Oct-2-enoyl-[acp] + H2O (R04537, EC 4.2.1.59). Catalysed by 3-hydroxyacyl-[acyl-carrier protein] dehydratase / trans-2-decenoyl-[acyl-carrier protein] isomerase: fabA; 3-hydroxyacyl-[acyl-carrier-protein] dehydratase: fabZ.
(12) trans-Oct-2-enoyl-[acp] <=> Octanoyl-[acp]. Octanoyl-[acp] + NAD+ <=> trans-Oct-2-enoyl-[acp] + NADH + H+ (R04958, EC 1.3.1.9). Catalysed by enoyl-[acyl-carrier protein] reductase I: fabI. Alternatively: Octanoyl-[acp] + NADP+ <=> trans-Oct-2-enoyl-[acp] + NADPH + H+ (R04959, EC 1.3.1.10). Catalysed by enoyl-[acyl-carrier protein] reductase I: fabI.
(13) Octanoyl-[acp] + Malonyl-[acyl-carrier protein] <=> 3-Oxodecanoyl-[acp]. Octanoyl-[acp] + Malonyl-[acyl-carrier protein] <=> 3-Oxodecanoyl-[acp] + CO2 + Acyl-carrier protein (R04960, EC 2.3.1.41). Catalysed by 3-oxoacyl-[acyl-carrier-protein] synthase I: FD428_01170.
(14) 3-Oxodecanoyl-[acp] <=> (3R)-3-Hydroxydecanoyl-[acyl-carrier protein]. Reaction R04534.
(15) (3R)-3-Hydroxydecanoyl-[acyl-carrier protein] <=> trans-Dec-2-enoyl-[acp]. (3R)-3-Hydroxydecanoyl-[acyl-carrier protein] <=> trans-Dec-2-enoyl-[acp] + H2O (R04535, EC 4.2.1.59). Catalysed by 3-hydroxyacyl-[acyl-carrier protein] dehydratase / trans-2-decenoyl-[acyl-carrier protein] isomerase: fabA; 3-hydroxyacyl-[acyl-carrier-protein] dehydratase: fabZ.
(16) trans-Dec-2-enoyl-[acp] <=> Decanoyl-[acp]. Decanoyl-[acp] + NAD+ <=> trans-Dec-2-enoyl-[acp] + NADH + H+ (R04961, EC 1.3.1.9). Catalysed by enoyl-[acyl-carrier protein] reductase I: fabI. Alternatively: Decanoyl-[acp] + NADP+ <=> trans-Dec-2-enoyl-[acp] + NADPH + H+ (R04962, EC 1.3.1.10). Catalysed by enoyl-[acyl-carrier protein] reductase I: fabI.
(17) Decanoyl-[acp] + Malonyl-[acyl-carrier protein] <=> 3-Oxododecanoyl-[acp]. Decanoyl-[acp] + Malonyl-[acyl-carrier protein] <=> 3-Oxododecanoyl-[acp] + CO2 + Acyl-carrier protein (R04963, EC 2.3.1.41). Catalysed by 3-oxoacyl-[acyl-carrier-protein] synthase I: FD428_01170.
(18) 3-Oxododecanoyl-[acp] <=> (3R)-3-Hydroxydodecanoyl-[acyl-carrier protein]. Reaction R04964.
(19) (3R)-3-Hydroxydodecanoyl-[acyl-carrier protein] <=> trans-Dodec-2-enoyl-[acp]. (3R)-3-Hydroxydodecanoyl-[acyl-carrier protein] <=> trans-Dodec-2-enoyl-[acp] + H2O (R04965, EC 4.2.1.59). Catalysed by 3-hydroxyacyl-[acyl-carrier protein] dehydratase / trans-2-decenoyl-[acyl-carrier protein] isomerase: fabA; 3-hydroxyacyl-[acyl-carrier-protein] dehydratase: fabZ.
(20) trans-Dodec-2-enoyl-[acp] <=> Dodecanoyl-[acyl-carrier protein]. Dodecanoyl-[acyl-carrier protein] + NAD+ <=> trans-Dodec-2-enoyl-[acp] + NADH + H+ (R04724, EC 1.3.1.9). Catalysed by enoyl-[acyl-carrier protein] reductase I: fabI. Alternatively: Dodecanoyl-[acyl-carrier protein] + NADP+ <=> trans-Dodec-2-enoyl-[acp] + NADPH + H+ (R04725, EC 1.3.1.10). Catalysed by enoyl-[acyl-carrier protein] reductase I: fabI.
(21) Dodecanoyl-[acyl-carrier protein] + Malonyl-[acyl-carrier protein] <=> 3-Oxotetradecanoyl-[acp]. Dodecanoyl-[acyl-carrier protein] + Malonyl-[acyl-carrier protein] <=> 3-Oxotetradecanoyl-[acp] + CO2 + Acyl-carrier protein (R04726, EC 2.3.1.41). Catalysed by 3-oxoacyl-[acyl-carrier-protein] synthase I: FD428_01170.
(22) 3-Oxotetradecanoyl-[acp] <=> (3R)-3-Hydroxytetradecanoyl-[acyl-carrier protein]. Reaction R04566.
(23) (3R)-3-Hydroxytetradecanoyl-[acyl-carrier protein] <=> trans-Tetradec-2-enoyl-[acp]. (3R)-3-Hydroxytetradecanoyl-[acyl-carrier protein] <=> trans-Tetradec-2-enoyl-[acp] + H2O (R04568, EC 4.2.1.59). Catalysed by 3-hydroxyacyl-[acyl-carrier protein] dehydratase / trans-2-decenoyl-[acyl-carrier protein] isomerase: fabA; 3-hydroxyacyl-[acyl-carrier-protein] dehydratase: fabZ.
(24) trans-Tetradec-2-enoyl-[acp] <=> Tetradecanoyl-[acp]. Tetradecanoyl-[acp] + NAD+ <=> trans-Tetradec-2-enoyl-[acp] + NADH + H+ (R04966, EC 1.3.1.9). Catalysed by enoyl-[acyl-carrier protein] reductase I: fabI. Alternatively: Tetradecanoyl-[acp] + NADP+ <=> trans-Tetradec-2-enoyl-[acp] + NADPH + H+ (R04967, EC 1.3.1.10). Catalysed by enoyl-[acyl-carrier protein] reductase I: fabI.
(25) Tetradecanoyl-[acp] + Malonyl-[acyl-carrier protein] <=> 3-Oxohexadecanoyl-[acp]. Tetradecanoyl-[acp] + Malonyl-[acyl-carrier protein] <=> 3-Oxohexadecanoyl-[acp] + CO2 + Acyl-carrier protein (R04968, EC 2.3.1.41). Catalysed by 3-oxoacyl-[acyl-carrier-protein] synthase I: FD428_01170.
(26) 3-Oxohexadecanoyl-[acp] <=> (3R)-3-Hydroxypalmitoyl-[acyl-carrier protein]. Reaction R04543.
(27) (3R)-3-Hydroxypalmitoyl-[acyl-carrier protein] <=> trans-Hexadec-2-enoyl-[acp]. (3R)-3-Hydroxypalmitoyl-[acyl-carrier protein] <=> trans-Hexadec-2-enoyl-[acp] + H2O (R04544, EC 4.2.1.59). Catalysed by 3-hydroxyacyl-[acyl-carrier protein] dehydratase / trans-2-decenoyl-[acyl-carrier protein] isomerase: fabA; 3-hydroxyacyl-[acyl-carrier-protein] dehydratase: fabZ.
(28) trans-Hexadec-2-enoyl-[acp] <=> Hexadecanoyl-[acp]. Hexadecanoyl-[acp] + NAD+ <=> trans-Hexadec-2-enoyl-[acp] + NADH + H+ (R04969, EC 1.3.1.9). Catalysed by enoyl-[acyl-carrier protein] reductase I: fabI. Alternatively: Hexadecanoyl-[acp] + NADP+ <=> trans-Hexadec-2-enoyl-[acp] + NADPH + H+ (R04970, EC 1.3.1.10). Catalysed by enoyl-[acyl-carrier protein] reductase I: fabI.

beta-Oxidation (module M00087, complete in this genome)
(1) Palmitoyl-CoA <=> trans-Hexadec-2-enoyl-CoA. Reaction R01279.
(2) trans-Hexadec-2-enoyl-CoA <=> (S)-3-Hydroxyhexadecanoyl-CoA. (S)-3-Hydroxyhexadecanoyl-CoA <=> trans-Hexadec-2-enoyl-CoA + H2O (R04738, EC 4.2.1.17). Catalysed by 3-hydroxyacyl-CoA dehydrogenase / enoyl-CoA hydratase / 3-hydroxybutyryl-CoA epimerase: fadJ (FD428_06770); 3-hydroxyacyl-CoA dehydrogenase / enoyl-CoA hydratase / 3-hydroxybutyryl-CoA epimerase / enoyl-CoA isomerase: fadB (FD428_21070).
(3) (S)-3-Hydroxyhexadecanoyl-CoA <=> 3-Oxopalmitoyl-CoA. (S)-3-Hydroxyhexadecanoyl-CoA + NAD+ <=> 3-Oxopalmitoyl-CoA + NADH + H+ (R04737, EC 1.1.1.35). Catalysed by 3-hydroxyacyl-CoA dehydrogenase / enoyl-CoA hydratase / 3-hydroxybutyryl-CoA epimerase: fadJ; 3-hydroxyacyl-CoA dehydrogenase / enoyl-CoA hydratase / 3-hydroxybutyryl-CoA epimerase / enoyl-CoA isomerase: fadB.
(4) 3-Oxopalmitoyl-CoA <=> Tetradecanoyl-CoA + Acetyl-CoA. Tetradecanoyl-CoA + Acetyl-CoA <=> CoA + 3-Oxopalmitoyl-CoA (R03991, EC 2.3.1.16). Catalysed by acetyl-CoA acyltransferase: fadI (FD428_06765), fadA (FD428_21075).
(5) Tetradecanoyl-CoA <=> trans-Tetradec-2-enoyl-CoA. Reaction R03990.
(6) trans-Tetradec-2-enoyl-CoA <=> (S)-3-Hydroxytetradecanoyl-CoA. (S)-3-Hydroxytetradecanoyl-CoA <=> trans-Tetradec-2-enoyl-CoA + H2O (R04740, EC 4.2.1.17). Catalysed by 3-hydroxyacyl-CoA dehydrogenase / enoyl-CoA hydratase / 3-hydroxybutyryl-CoA epimerase: fadJ; 3-hydroxyacyl-CoA dehydrogenase / enoyl-CoA hydratase / 3-hydroxybutyryl-CoA epimerase / enoyl-CoA isomerase: fadB.
(7) (S)-3-Hydroxytetradecanoyl-CoA <=> 3-Oxotetradecanoyl-CoA. (S)-3-Hydroxytetradecanoyl-CoA + NAD+ <=> 3-Oxotetradecanoyl-CoA + NADH (R04739, EC 1.1.1.35). Catalysed by 3-hydroxyacyl-CoA dehydrogenase / enoyl-CoA hydratase / 3-hydroxybutyryl-CoA epimerase: fadJ; 3-hydroxyacyl-CoA dehydrogenase / enoyl-CoA hydratase / 3-hydroxybutyryl-CoA epimerase / enoyl-CoA isomerase: fadB.
(8) 3-Oxotetradecanoyl-CoA <=> Lauroyl-CoA + Acetyl-CoA. Lauroyl-CoA + Acetyl-CoA <=> CoA + 3-Oxotetradecanoyl-CoA (R03858, EC 2.3.1.16). Catalysed by acetyl-CoA acyltransferase: fadI, fadA.
(9) Lauroyl-CoA <=> 2-trans-Dodecenoyl-CoA. Reaction R03857.
(10) 2-trans-Dodecenoyl-CoA <=> (S)-3-Hydroxydodecanoyl-CoA. (S)-3-Hydroxydodecanoyl-CoA <=> 2-trans-Dodecenoyl-CoA + H2O (R04170, EC 4.2.1.17). Catalysed by 3-hydroxyacyl-CoA dehydrogenase / enoyl-CoA hydratase / 3-hydroxybutyryl-CoA epimerase: fadJ; 3-hydroxyacyl-CoA dehydrogenase / enoyl-CoA hydratase / 3-hydroxybutyryl-CoA epimerase / enoyl-CoA isomerase: fadB.
(11) (S)-3-Hydroxydodecanoyl-CoA <=> 3-Oxododecanoyl-CoA. (S)-3-Hydroxydodecanoyl-CoA + NAD+ <=> 3-Oxododecanoyl-CoA + NADH + H+ (R04741, EC 1.1.1.35). Catalysed by 3-hydroxyacyl-CoA dehydrogenase / enoyl-CoA hydratase / 3-hydroxybutyryl-CoA epimerase: fadJ; 3-hydroxyacyl-CoA dehydrogenase / enoyl-CoA hydratase / 3-hydroxybutyryl-CoA epimerase / enoyl-CoA isomerase: fadB.
(12) 3-Oxododecanoyl-CoA <=> Decanoyl-CoA + Acetyl-CoA. Decanoyl-CoA + Acetyl-CoA <=> CoA + 3-Oxododecanoyl-CoA (R04742, EC 2.3.1.16). Catalysed by acetyl-CoA acyltransferase: fadI, fadA.
(13) Decanoyl-CoA <=> trans-Dec-2-enoyl-CoA. Reaction R04754.
(14) trans-Dec-2-enoyl-CoA <=> (S)-Hydroxydecanoyl-CoA. (S)-Hydroxydecanoyl-CoA <=> trans-Dec-2-enoyl-CoA + H2O (R04744, EC 4.2.1.17). Catalysed by 3-hydroxyacyl-CoA dehydrogenase / enoyl-CoA hydratase / 3-hydroxybutyryl-CoA epimerase: fadJ; 3-hydroxyacyl-CoA dehydrogenase / enoyl-CoA hydratase / 3-hydroxybutyryl-CoA epimerase / enoyl-CoA isomerase: fadB.
(15) (S)-Hydroxydecanoyl-CoA <=> 3-Oxodecanoyl-CoA. Reaction R04743.
(16) 3-Oxodecanoyl-CoA <=> Octanoyl-CoA + Acetyl-CoA. Octanoyl-CoA + Acetyl-CoA <=> CoA + 3-Oxodecanoyl-CoA (R03778, EC 2.3.1.16). Catalysed by acetyl-CoA acyltransferase: fadI, fadA.
(17) Octanoyl-CoA <=> trans-Oct-2-enoyl-CoA. Reaction R03777.
(18) trans-Oct-2-enoyl-CoA <=> (S)-3-Hydroxyoctanoyl-CoA. (S)-3-Hydroxyoctanoyl-CoA <=> trans-Oct-2-enoyl-CoA + H2O (R04746, EC 4.2.1.17). Catalysed by 3-hydroxyacyl-CoA dehydrogenase / enoyl-CoA hydratase / 3-hydroxybutyryl-CoA epimerase: fadJ; 3-hydroxyacyl-CoA dehydrogenase / enoyl-CoA hydratase / 3-hydroxybutyryl-CoA epimerase / enoyl-CoA isomerase: fadB.
(19) (S)-3-Hydroxyoctanoyl-CoA <=> 3-Oxooctanoyl-CoA. (S)-3-Hydroxyoctanoyl-CoA + NAD+ <=> 3-Oxooctanoyl-CoA + NADH + H+ (R04745, EC 1.1.1.35). Catalysed by 3-hydroxyacyl-CoA dehydrogenase / enoyl-CoA hydratase / 3-hydroxybutyryl-CoA epimerase: fadJ; 3-hydroxyacyl-CoA dehydrogenase / enoyl-CoA hydratase / 3-hydroxybutyryl-CoA epimerase / enoyl-CoA isomerase: fadB.
(20) 3-Oxooctanoyl-CoA <=> Hexanoyl-CoA + Acetyl-CoA. Hexanoyl-CoA + Acetyl-CoA <=> CoA + 3-Oxooctanoyl-CoA (R04747, EC 2.3.1.16). Catalysed by acetyl-CoA acyltransferase: fadI, fadA.
(21) Hexanoyl-CoA <=> trans-Hex-2-enoyl-CoA. Reaction R04751.
(22) trans-Hex-2-enoyl-CoA <=> (S)-Hydroxyhexanoyl-CoA. (S)-Hydroxyhexanoyl-CoA <=> trans-Hex-2-enoyl-CoA + H2O (R04749, EC 4.2.1.17). Catalysed by 3-hydroxyacyl-CoA dehydrogenase / enoyl-CoA hydratase / 3-hydroxybutyryl-CoA epimerase: fadJ; 3-hydroxyacyl-CoA dehydrogenase / enoyl-CoA hydratase / 3-hydroxybutyryl-CoA epimerase / enoyl-CoA isomerase: fadB.
(23) (S)-Hydroxyhexanoyl-CoA <=> 3-Oxohexanoyl-CoA. (S)-Hydroxyhexanoyl-CoA + NAD+ <=> 3-Oxohexanoyl-CoA + NADH + H+ (R04748, EC 1.1.1.35). Catalysed by 3-hydroxyacyl-CoA dehydrogenase / enoyl-CoA hydratase / 3-hydroxybutyryl-CoA epimerase: fadJ; 3-hydroxyacyl-CoA dehydrogenase / enoyl-CoA hydratase / 3-hydroxybutyryl-CoA epimerase / enoyl-CoA isomerase: fadB.
(24) 3-Oxohexanoyl-CoA <=> Butanoyl-CoA + Acetyl-CoA. Acetyl-CoA + Butanoyl-CoA <=> CoA + 3-Oxohexanoyl-CoA (R01177, EC 2.3.1.16, 2.3.1.9). Catalysed by acetyl-CoA C-acetyltransferase: FD428_04160; acetyl-CoA acyltransferase: fadI, fadA.
(25) Butanoyl-CoA <=> Crotonoyl-CoA. Reaction R01175.
(26) Crotonoyl-CoA <=> (S)-3-Hydroxybutanoyl-CoA. (S)-3-Hydroxybutanoyl-CoA <=> Crotonoyl-CoA + H2O (R03026, EC 4.2.1.17). Catalysed by 3-hydroxyacyl-CoA dehydrogenase / enoyl-CoA hydratase / 3-hydroxybutyryl-CoA epimerase: fadJ; 3-hydroxyacyl-CoA dehydrogenase / enoyl-CoA hydratase / 3-hydroxybutyryl-CoA epimerase / enoyl-CoA isomerase: fadB.
(27) (S)-3-Hydroxybutanoyl-CoA <=> Acetoacetyl-CoA. (S)-3-Hydroxybutanoyl-CoA + NAD+ <=> Acetoacetyl-CoA + NADH + H+ (R01975, EC 1.1.1.35). Catalysed by 3-hydroxyacyl-CoA dehydrogenase / enoyl-CoA hydratase / 3-hydroxybutyryl-CoA epimerase: fadJ; 3-hydroxyacyl-CoA dehydrogenase / enoyl-CoA hydratase / 3-hydroxybutyryl-CoA epimerase / enoyl-CoA isomerase: fadB.
(28) Acetoacetyl-CoA <=> Acetyl-CoA. 2 Acetyl-CoA <=> CoA + Acetoacetyl-CoA (R00238, EC 2.3.1.16, 2.3.1.9). Catalysed by acetyl-CoA C-acetyltransferase: FD428_04160; acetyl-CoA acyltransferase: fadI, fadA.

Tetrahydrofolate biosynthesis, GTP => THF (module M00126, complete in this genome)
(1) GTP <=> Formamidopyrimidine nucleoside triphosphate. GTP + H2O <=> Formamidopyrimidine nucleoside triphosphate (R00428, EC 3.5.4.16). Catalysed by GTP cyclohydrolase IA: folE (FD428_07590).
(2) Formamidopyrimidine nucleoside triphosphate <=> 2,5-Diaminopyrimidine nucleoside triphosphate. Formamidopyrimidine nucleoside triphosphate + H2O <=> 2,5-Diaminopyrimidine nucleoside triphosphate + Formate (R05046, EC 3.5.4.16). Catalysed by GTP cyclohydrolase IA: folE.
(3) 2,5-Diaminopyrimidine nucleoside triphosphate <=> 2,5-Diamino-6-(5'-triphosphoryl-3',4'-trihydroxy-2'-oxopentyl)-amino-4-oxopyrimidine (R05048, EC 3.5.4.16). Catalysed by GTP cyclohydrolase IA: folE.
(4) 2,5-Diamino-6-(5'-triphosphoryl-3',4'-trihydroxy-2'-oxopentyl)-amino-4-oxopyrimidine <=> 7,8-Dihydroneopterin 3'-triphosphate. 7,8-Dihydroneopterin 3'-triphosphate + H2O <=> 2,5-Diamino-6-(5'-triphosphoryl-3',4'-trihydroxy-2'-oxopentyl)-amino-4-oxopyrimidine (R04639, EC 3.5.4.16). Catalysed by GTP cyclohydrolase IA: folE.
(5) 7,8-Dihydroneopterin 3'-triphosphate <=> Dihydroneopterin phosphate. 7,8-Dihydroneopterin 3'-triphosphate + H2O <=> Dihydroneopterin phosphate + Diphosphate (R04638, EC 3.6.1.67). Catalysed by dihydroneopterin triphosphate diphosphatase: nudB (FD428_09185).
(6) Dihydroneopterin phosphate <=> 7,8-Dihydroneopterin. Reaction R04621.
  Alternative to steps 5-6: 7,8-Dihydroneopterin 3'-triphosphate <=> 7,8-Dihydroneopterin. 7,8-Dihydroneopterin 3'-triphosphate + 3 H2O <=> 7,8-Dihydroneopterin + 3 Orthophosphate (R04620, EC 3.1.3.1). Catalysed by alkaline phosphatase: phoA (FD428_16390).
(7) 7,8-Dihydroneopterin <=> 6-(Hydroxymethyl)-7,8-dihydropterin. 7,8-Dihydroneopterin <=> Glycolaldehyde + 6-(Hydroxymethyl)-7,8-dihydropterin (R03504, EC 4.1.2.25). Catalysed by 7,8-dihydroneopterin aldolase/epimerase/oxygenase: folB (FD428_03215).
(8) 6-(Hydroxymethyl)-7,8-dihydropterin <=> 6-Hydroxymethyl-7,8-dihydropterin diphosphate. ATP + 6-(Hydroxymethyl)-7,8-dihydropterin <=> AMP + 6-Hydroxymethyl-7,8-dihydropterin diphosphate (R03503, EC 2.7.6.3). Catalysed by 2-amino-4-hydroxy-6-hydroxymethyldihydropteridine diphosphokinase: folK (FD428_17540).
(9) From the product of step 7: 6-(Hydroxymethyl)-7,8-dihydropterin <=> Dihydropteroate. 6-(Hydroxymethyl)-7,8-dihydropterin + 4-Aminobenzoate <=> Dihydropteroate + H2O (R03066, EC 2.5.1.15). Catalysed by dihydropteroate synthase: folP (FD428_02655).
(10) From the product of step 8: 6-Hydroxymethyl-7,8-dihydropterin diphosphate <=> Dihydropteroate. 6-Hydroxymethyl-7,8-dihydropterin diphosphate + 4-Aminobenzoate <=> Diphosphate + Dihydropteroate (R03067, EC 2.5.1.15). Catalysed by dihydropteroate synthase: folP.
(11) Dihydropteroate <=> Dihydrofolate. ATP + Dihydropteroate + L-Glutamate <=> ADP + Orthophosphate + Dihydrofolate (R02237, EC 6.3.2.12, 6.3.2.17). Catalysed by dihydrofolate synthase / folylpolyglutamate synthase: folC (FD428_06880).
(12) Dihydrofolate <=> Tetrahydrofolate. Tetrahydrofolate + NAD+ <=> Dihydrofolate + NADH + H+ (R00936, EC 1.5.1.3). Catalysed by dihydrofolate reductase: folA (FD428_17995); dihydromonapterin reductase / dihydrofolate reductase: folM (FD428_11525). Alternatively: Tetrahydrofolate + NADP+ <=> Dihydrofolate + NADPH + H+ (R00939, EC 1.5.1.3). Catalysed by dihydrofolate reductase: folA; dihydromonapterin reductase / dihydrofolate reductase: folM.

Valine/isoleucine biosynthesis, pyruvate => valine / 2-oxobutanoate => isoleucine (module M00019, complete in this genome)
(1) Pyruvate <=> (S)-2-Acetolactate. (S)-2-Acetolactate + CO2 <=> 2 Pyruvate (R00226, EC 2.2.1.6). Catalysed by acetolactate synthase I/III small subunit: ilvN (FD428_00175), ilvN (FD428_17850); acetolactate synthase II small subunit: ilvM (FD428_21425).
(2) (S)-2-Acetolactate <=> 3-Hydroxy-3-methyl-2-oxobutanoic acid (R05071, EC 1.1.1.86). Catalysed by ketol-acid reductoisomerase: ilvC (FD428_21400).
(3) 3-Hydroxy-3-methyl-2-oxobutanoic acid => (R)-2,3-Dihydroxy-3-methylbutanoate. (R)-2,3-Dihydroxy-3-methylbutanoate + NADP+ <=> 3-Hydroxy-3-methyl-2-oxobutanoic acid + NADPH + H+ (R04440, EC 1.1.1.86). Catalysed by ketol-acid reductoisomerase: ilvC.
  Alternative to steps 2-3: (S)-2-Acetolactate => (R)-2,3-Dihydroxy-3-methylbutanoate. (R)-2,3-Dihydroxy-3-methylbutanoate + NADP+ <=> (S)-2-Acetolactate + NADPH + H+ (R04439, EC 1.1.1.86). Catalysed by ketol-acid reductoisomerase: ilvC.
(4) (R)-2,3-Dihydroxy-3-methylbutanoate <=> 3-Methyl-2-oxobutanoic acid. (R)-2,3-Dihydroxy-3-methylbutanoate <=> 3-Methyl-2-oxobutanoic acid + H2O (R04441, EC 4.2.1.9). Catalysed by dihydroxy-acid dehydratase: ilvD (FD428_21415).
(5) 3-Methyl-2-oxobutanoic acid <=> L-Valine. L-Valine + 2-Oxoglutarate <=> 3-Methyl-2-oxobutanoic acid + L-Glutamate (R01214, EC 2.6.1.42). Catalysed by branched-chain amino acid aminotransferase: ilvE (FD428_21420).
(6) New starting compound: 2-Oxobutanoate <=> (S)-2-Aceto-2-hydroxybutanoate. Pyruvate + 2-Oxobutanoate <=> (S)-2-Aceto-2-hydroxybutanoate + CO2 (R08648, EC 2.2.1.6). Catalysed by acetolactate synthase I/III small subunit: ilvN; acetolactate synthase II small subunit: ilvM.
(7) (S)-2-Aceto-2-hydroxybutanoate <=> (R)-3-Hydroxy-3-methyl-2-oxopentanoate (R05069, EC 1.1.1.86). Catalysed by ketol-acid reductoisomerase: ilvC.
(8) (R)-3-Hydroxy-3-methyl-2-oxopentanoate => (R)-2,3-Dihydroxy-3-methylpentanoate. (R)-2,3-Dihydroxy-3-methylpentanoate + NADP+ <=> (R)-3-Hydroxy-3-methyl-2-oxopentanoate + NADPH + H+ (R05068, EC 1.1.1.86). Catalysed by ketol-acid reductoisomerase: ilvC.
(9) (R)-2,3-Dihydroxy-3-methylpentanoate <=> (S)-3-Methyl-2-oxopentanoic acid. (R)-2,3-Dihydroxy-3-methylpentanoate <=> (S)-3-Methyl-2-oxopentanoic acid + H2O (R05070, EC 4.2.1.9). Catalysed by dihydroxy-acid dehydratase: ilvD.
(10) (S)-3-Methyl-2-oxopentanoic acid <=> L-Isoleucine. L-Isoleucine + 2-Oxoglutarate <=> (S)-3-Methyl-2-oxopentanoic acid + L-Glutamate (R02199, EC 2.6.1.42). Catalysed by branched-chain amino acid aminotransferase: ilvE.

De novo purine biosynthesis, PRPP + glutamine => IMP (module M00048, complete in this genome)
(1) 5-Phospho-alpha-D-ribose 1-diphosphate + L-Glutamine <=> 5-Phosphoribosylamine. 5-Phosphoribosylamine + Diphosphate + L-Glutamate <=> L-Glutamine + 5-Phospho-alpha-D-ribose 1-diphosphate + H2O (R01072, EC 2.4.2.14). Catalysed by amidophosphoribosyltransferase: purF (FD428_06895).
(2) 5-Phosphoribosylamine <=> 5'-Phosphoribosylglycinamide. ATP + 5-Phosphoribosylamine + Glycine <=> ADP + Orthophosphate + 5'-Phosphoribosylglycinamide (R04144, EC 6.3.4.13). Catalysed by phosphoribosylamine---glycine ligase: purD (FD428_20260).
(3) 5'-Phosphoribosylglycinamide <=> 5'-Phosphoribosyl-N-formylglycinamide. 10-Formyltetrahydrofolate + 5'-Phosphoribosylglycinamide <=> Tetrahydrofolate + 5'-Phosphoribosyl-N-formylglycinamide (R04325, EC 2.1.2.2). Catalysed by phosphoribosylglycinamide formyltransferase 1: purN (FD428_06060).
(4) 5'-Phosphoribosyl-N-formylglycinamide <=> 2-(Formamido)-N1-(5'-phosphoribosyl)acetamidine. ATP + 5'-Phosphoribosyl-N-formylglycinamide + L-Glutamine + H2O <=> ADP + Orthophosphate + 2-(Formamido)-N1-(5'-phosphoribosyl)acetamidine + L-Glutamate (R04463, EC 6.3.5.3). Catalysed by phosphoribosylformylglycinamidine synthase: purL (FD428_05780).
(5) 2-(Formamido)-N1-(5'-phosphoribosyl)acetamidine <=> Aminoimidazole ribotide. ATP + 2-(Formamido)-N1-(5'-phosphoribosyl)acetamidine <=> ADP + Orthophosphate + Aminoimidazole ribotide (R04208, EC 6.3.3.1). Catalysed by phosphoribosylformylglycinamidine cyclo-ligase: purM (FD428_06065).
(6) Aminoimidazole ribotide <=> 5-Carboxyamino-1-(5-phospho-D-ribosyl)imidazole. ATP + Aminoimidazole ribotide + HCO3- <=> ADP + Orthophosphate + 5-Carboxyamino-1-(5-phospho-D-ribosyl)imidazole (R07404, EC 6.3.4.18). Catalysed by 5-(carboxyamino)imidazole ribonucleotide synthase: purK (FD428_15680).
(7) 5-Carboxyamino-1-(5-phospho-D-ribosyl)imidazole <=> 1-(5-Phospho-D-ribosyl)-5-amino-4-imidazolecarboxylate (R07405, EC 5.4.99.18). Catalysed by 5-(carboxyamino)imidazole ribonucleotide mutase: purE (FD428_15675).
(8) 1-(5-Phospho-D-ribosyl)-5-amino-4-imidazolecarboxylate <=> 1-(5'-Phosphoribosyl)-5-amino-4-(N-succinocarboxamide)-imidazole. ATP + 1-(5-Phospho-D-ribosyl)-5-amino-4-imidazolecarboxylate + L-Aspartate <=> ADP + Orthophosphate + 1-(5'-Phosphoribosyl)-5-amino-4-(N-succinocarboxamide)-imidazole (R04591, EC 6.3.2.6). Catalysed by phosphoribosylaminoimidazole-succinocarboxamide synthase: purC (FD428_06160).
(9) 1-(5'-Phosphoribosyl)-5-amino-4-(N-succinocarboxamide)-imidazole <=> 1-(5'-Phosphoribosyl)-5-amino-4-imidazolecarboxamide. 1-(5'-Phosphoribosyl)-5-amino-4-(N-succinocarboxamide)-imidazole <=> Fumarate + 1-(5'-Phosphoribosyl)-5-amino-4-imidazolecarboxamide (R04559, EC 4.3.2.2). Catalysed by adenylosuccinate lyase: purB (FD428_12495).
(10) 1-(5'-Phosphoribosyl)-5-amino-4-imidazolecarboxamide <=> 1-(5'-Phosphoribosyl)-5-formamido-4-imidazolecarboxamide. 10-Formyltetrahydrofolate + 1-(5'-Phosphoribosyl)-5-amino-4-imidazolecarboxamide <=> Tetrahydrofolate + 1-(5'-Phosphoribosyl)-5-formamido-4-imidazolecarboxamide (R04560, EC 2.1.2.3). Catalysed by phosphoribosylaminoimidazolecarboxamide formyltransferase / IMP cyclohydrolase: purH (FD428_20255).
(11) 1-(5'-Phosphoribosyl)-5-formamido-4-imidazolecarboxamide <=> IMP. IMP + H2O <=> 1-(5'-Phosphoribosyl)-5-formamido-4-imidazolecarboxamide (R01127, EC 3.5.4.10). Catalysed by phosphoribosylaminoimidazolecarboxamide formyltransferase / IMP cyclohydrolase: purH.

Histidine biosynthesis, PRPP => histidine (module M00026, complete in this genome)
(1) 5-Phospho-alpha-D-ribose 1-diphosphate <=> 1-(5-Phospho-D-ribosyl)-ATP. 1-(5-Phospho-D-ribosyl)-ATP + Diphosphate <=> ATP + 5-Phospho-alpha-D-ribose 1-diphosphate (R01071, EC 2.4.2.17). Catalysed by ATP phosphoribosyltransferase: hisG (FD428_08145).
(2) 1-(5-Phospho-D-ribosyl)-ATP <=> Phosphoribosyl-AMP. 1-(5-Phospho-D-ribosyl)-ATP + H2O <=> Phosphoribosyl-AMP + Diphosphate (R04035, EC 3.6.1.31). Catalysed by phosphoribosyl-AMP cyclohydrolase / phosphoribosyl-ATP pyrophosphohydrolase: FD428_08110.
(3) Phosphoribosyl-AMP <=> 5-(5-Phospho-D-ribosylaminoformimino)-1-(5-phosphoribosyl)-imidazole-4-carboxamide. Phosphoribosyl-AMP + H2O <=> 5-(5-Phospho-D-ribosylaminoformimino)-1-(5-phosphoribosyl)-imidazole-4-carboxamide (R04037, EC 3.5.4.19). Catalysed by phosphoribosyl-AMP cyclohydrolase / phosphoribosyl-ATP pyrophosphohydrolase: FD428_08110.
(4) 5-(5-Phospho-D-ribosylaminoformimino)-1-(5-phosphoribosyl)-imidazole-4-carboxamide <=> N-(5'-Phospho-D-1'-ribulosylformimino)-5-amino-1-(5''-phospho-D-ribosyl)-4-imidazolecarboxamide (R04640, EC 5.3.1.16). Catalysed by phosphoribosylformimino-5-aminoimidazole carboxamide ribotide isomerase: FD428_08120.
(5) N-(5'-Phospho-D-1'-ribulosylformimino)-5-amino-1-(5''-phospho-D-ribosyl)-4-imidazolecarboxamide <=> D-erythro-1-(Imidazol-4-yl)glycerol 3-phosphate. N-(5'-Phospho-D-1'-ribulosylformimino)-5-amino-1-(5''-phospho-D-ribosyl)-4-imidazolecarboxamide + L-Glutamine <=> D-erythro-1-(Imidazol-4-yl)glycerol 3-phosphate + 1-(5'-Phosphoribosyl)-5-amino-4-imidazolecarboxamide + L-Glutamate (R04558, EC 4.3.2.10). Catalysed by imidazole glycerol-phosphate synthase subunit HisF: hisF (FD428_08115); imidazole glycerol-phosphate synthase subunit HisH: hisH (FD428_08125).
(6) D-erythro-1-(Imidazol-4-yl)glycerol 3-phosphate <=> 3-(Imidazol-4-yl)-2-oxopropyl phosphate. D-erythro-1-(Imidazol-4-yl)glycerol 3-phosphate <=> 3-(Imidazol-4-yl)-2-oxopropyl phosphate + H2O (R03457, EC 4.2.1.19). Catalysed by imidazoleglycerol-phosphate dehydratase / histidinol-phosphatase: hisB (FD428_08130).
(7) 3-(Imidazol-4-yl)-2-oxopropyl phosphate <=> L-Histidinol phosphate. L-Histidinol phosphate + 2-Oxoglutarate <=> 3-(Imidazol-4-yl)-2-oxopropyl phosphate + L-Glutamate (R03243, EC 2.6.1.9). Catalysed by histidinol-phosphate aminotransferase: hisC (FD428_08135).
(8) L-Histidinol phosphate <=> L-Histidinol. L-Histidinol phosphate + H2O <=> L-Histidinol + Orthophosphate (R03013, EC 3.1.3.15). Catalysed by imidazoleglycerol-phosphate dehydratase / histidinol-phosphatase: hisB.
(9) L-Histidinol <=> L-Histidinal. L-Histidinol + NAD+ <=> L-Histidinal + NADH + H+ (R03012, EC 1.1.1.23). Catalysed by histidinol dehydrogenase: hisD (FD428_08140).
(10) L-Histidinal <=> L-Histidine. L-Histidinal + H2O + NAD+ <=> L-Histidine + NADH + H+ (R01163, EC 1.1.1.23). Catalysed by histidinol dehydrogenase: hisD.

Methionine biosynthesis, aspartate => homoserine => methionine (module M00017, complete in this genome)
(1) L-Aspartate <=> 4-Phospho-L-aspartate. ATP + L-Aspartate <=> ADP + 4-Phospho-L-aspartate (R00480, EC 2.7.2.4). Catalysed by aspartate kinase: lysC (FD428_20170); bifunctional aspartokinase / homoserine dehydrogenase 1: thrA (FD428_18230).
(2) 4-Phospho-L-aspartate <=> L-Aspartate 4-semialdehyde. L-Aspartate 4-semialdehyde + Orthophosphate + NADP+ <=> 4-Phospho-L-aspartate + NADPH + H+ (R02291, EC 1.2.1.11). Catalysed by aspartate-semialdehyde dehydrogenase: asd (FD428_01465).
(3) L-Aspartate 4-semialdehyde <=> L-Homoserine. L-Homoserine + NAD+ <=> L-Aspartate 4-semialdehyde + NADH + H+ (R01773, EC 1.1.1.3). Catalysed by bifunctional aspartokinase / homoserine dehydrogenase 1: thrA. Alternatively: L-Homoserine + NADP+ <=> L-Aspartate 4-semialdehyde + NADPH + H+ (R01775, EC 1.1.1.3). Catalysed by bifunctional aspartokinase / homoserine dehydrogenase 1: thrA.
(4) L-Homoserine <=> O-Succinyl-L-homoserine. Succinyl-CoA + L-Homoserine <=> CoA + O-Succinyl-L-homoserine (R01777, EC 2.3.1.46). Catalysed by homoserine O-succinyltransferase/O-acetyltransferase: metA (FD428_20225).
(5) O-Succinyl-L-homoserine <=> L-Cystathionine. O-Succinyl-L-homoserine + L-Cysteine <=> L-Cystathionine + Succinate (R03260, EC 2.5.1.48). Catalysed by cystathionine gamma-synthase: metB (FD428_20600).
(6) From the product of step 3: L-Homoserine <=> O-Phospho-L-homoserine. ATP + L-Homoserine <=> ADP + O-Phospho-L-homoserine (R01771, EC 2.7.1.39). Catalysed by homoserine kinase: thrB (FD428_18225).
(7) O-Phospho-L-homoserine <=> L-Cystathionine. Reaction R13363.
(8) L-Cystathionine <=> L-Homocysteine. L-Cystathionine + H2O <=> L-Homocysteine + Ammonia + Pyruvate (R01286, EC 4.4.1.13). Catalysed by cysteine-S-conjugate beta-lyase: metC (FD428_03415); cysteine-S-conjugate beta-lyase: FD428_02810, FD428_11580.
(9) L-Homocysteine <=> L-Methionine. 5-Methyltetrahydrofolate + L-Homocysteine <=> Tetrahydrofolate + L-Methionine (R00946, EC 2.1.1.13). Catalysed by 5-methyltetrahydrofolate--homocysteine methyltransferase: metH (FD428_20200). Alternatively: 5-Methyltetrahydropteroyltri-L-glutamate + L-Homocysteine <=> Tetrahydropteroyltri-L-glutamate + L-Methionine (R04405, EC 2.1.1.14). Catalysed by 5-methyltetrahydropteroyltriglutamate--homocysteine methyltransferase: FD428_17050.

Heme biosynthesis, plants and bacteria, glutamate => heme (module M00121, complete in this genome)
(1) L-Glutamate <=> L-Glutamyl-tRNA(Glu). tRNA(Glu) + L-Glutamate + ATP <=> L-Glutamyl-tRNA(Glu) + Diphosphate + AMP (R05578, EC 6.1.1.17). Catalysed by glutamyl-tRNA synthetase: gltX (FD428_06540).
